1282.4634 (emmamglass/PATHGENN): Selenocompound metabolism
Organism: Staphylococcus epidermidis
7 reactions and 23 genes.
The model file names no subsystems; reactions are grouped by the subsystem or pathway that their identifiers have in BiGG, VMH, KEGG or MetaCyc, so a group may be only a fragment of its pathway.
The model names genes by KEGG entries, such as fer:FNB15_04195. These are probably homologs, not this organism's own genes.

- Selenate + ATP ⇌ PPi + Adenylylselenate in the cytosol. ATP:selenate adenylyltransferase (EC 2.7.7.4), encoded by fer:FNB15_04195 or aeh:Mlg_1260 or sep:SE2175 or pmob:HG718_01310 or pgz:C2E15_16770 or nwi:Nwi_2764 or aoz:HUE56_19560.
- Selenite + 3 NADPH + 4 H+ ⇌ 3 H2O + 3 NADP + Selenide in the cytosol. Hydrogen selenide:NADP+ oxidoreductase (EC 1.8.1.-, 1.8.1.9), encoded by tnr:Thena_0898 or sphz:E3D81_00260 or sep:SE1168 or elm:ELI_0642 or ser:SERP0432 or kyr:CVV65_01460 or tfa:BW733_11380 or gmc:GY4MC1_1320 or mauu:NCTC10437_03774.
- H2O + ATP + Selenide ⇌ Selenophosphate + Phosphate + AMP + H+ in the cytosol. Selenide,Water Dikinase (EC 2.7.9.3), encoded by gps:C427_0574.
- Methylselenic acid + 2 NADPH + 3 H+ ⇌ Methaneselenol + 2 H2O + 2 NADP in the cytosol. methaneselenol:NADP+ oxidoreductase (EC 1.8.1.9), encoded by tnr:Thena_0898 or sphz:E3D81_00260 or sep:SE1168 or elm:ELI_0642 or ser:SERP0432 or kyr:CVV65_01460 or tfa:BW733_11380 or gmc:GY4MC1_1320 or mauu:NCTC10437_03774.
- O-Phosphorylhomoserine + Selenocysteine ⇌ Phosphate + Selenocystathionine in the cytosol. O-phosphorylhomoserine phosphate-lyase (adding selenocysteine) (EC 2.5.1.48), encoded by ser:SERP0037.
- Selenocystathionine + H2O ⇌ Selenohomocysteine + NH3 + Pyruvate in the cytosol. Selenocystathionine L-homocysteine-lyase (deaminating) (EC 4.4.1.8), encoded by fpe:Ferpe_0257 or ser:SERP0036.
- 5-Methyltetrahydropteroyltri-L-glutamate + Selenohomocysteine ⇌ Tetrahydropteroyltri-L-glutamate + Selenomethionine in the cytosol. 5-methyltetrahydropteroyltri-L-glutamate:L-selenohomocysteine Se-methyltransferase (EC 2.1.1.13, 2.1.1.14), encoded by daa:AKL17_2636 or ser:SERP0034 or sagr:SAIL_20510.